Peptide metabolism in Homo sapiens
Subsystem of recon3d_qflux (kemplab/FBA-pipeline), a genome-scale metabolic model of Homo sapiens. It holds 242 reactions.

1. Metabolism (Formation/Degradation) of AlaArgCys
   2 H2O + Alanyl-Arginyl-Cysteine <=> L-Alanine + L-Cysteine + L-Arginine  (cytosol)

2. Metabolism (Formation/Degradation) of AlaArgGly
   2 H2O + Alanyl-Arginyl-Glycine <=> L-Alanine + Glycine + L-Arginine  (cytosol)

3. Metabolism (Formation/Degradation) of AlaAsnLeu
   2 H2O + Alanyl-Asparaginyl-Leucine <=> L-Alanine + L-Asparagine + L-Leucine  (cytosol)

4. Metabolism (Formation/Degradation) of AlaGlyLys
   2 H2O + Alanyl-Glycyl-Lysine <=> L-Alanine + Glycine + L-Lysine  (cytosol)

5. Metabolism (Formation/Degradation) of AlaHisAla
   2 H2O + Alanyl-Histidyl-Alanine <=> 2 L-Alanine + L-Histidine  (cytosol)

6. Metabolism (Formation/Degradation) of AlaLysThr
   2 H2O + Alanyl-Lysine-Threonine <=> L-Alanine + L-Threonine + L-Lysine  (cytosol)

7. Metabolism (Formation/Degradation) of ArgAlaPhe
   2 H2O + Arginyl-Alanine-Phenylalanine <=> L-Alanine + L-Arginine + L-Phenylalanine  (cytosol)

8. Metabolism (Formation/Degradation) of ArgAlaThr
   2 H2O + Arginyl-Alanyl-Threonine <=> L-Alanine + L-Threonine + L-Arginine  (cytosol)

9. Metabolism (Formation/Degradation) of AspAlaArg
   2 H2O + Asparaginyl-Alanyl-Arginine <=> L-Aspartate + L-Alanine + L-Arginine  (cytosol)

10. Metabolism (Formation/Degradation) of GluTrpAla
   2 H2O + Glutamyl-Tryptophanyl-Alanine <=> L-Glutamate + L-Alanine + L-Tryptophan  (cytosol)

11. Metabolism (Formation/Degradation) of HisGlnAla
   2 H2O + Histidyl-Glutaminyl-Alanine <=> L-Alanine + L-Glutamine + L-Histidine  (cytosol)

12. Metabolism (Formation/Degradation) of HisLysAla
   2 H2O + Histidyl-Lysyl-Alanine <=> L-Alanine + L-Lysine + L-Histidine  (cytosol)

13. Metabolism (Formation/Degradation) of LeuAlaArg
   2 H2O + Leucyl-Alanyl-Arginine <=> L-Alanine + L-Arginine + L-Leucine  (cytosol)

14. Metabolism (Formation/Degradation) of PheLysAla
   2 H2O + Phenylalanyl-Lysyl-Alanine <=> L-Alanine + L-Lysine + L-Phenylalanine  (cytosol)

15. Metabolism (Formation/Degradation) of SerArgAla
   2 H2O + Seryl-Arginyl-Alanine <=> L-Alanine + L-Serine + L-Arginine  (cytosol)

16. Metabolism (Formation/Degradation) of TrpAlaPro
   2 H2O + Tryptophanyl-Alanyl-Proline <=> L-Alanine + L-Tryptophan + L-Proline  (cytosol)

17. Metabolism (Formation/Degradation) of TrpArgAla
   2 H2O + Tryptophanyl-Arginyl-Alanine <=> L-Alanine + L-Arginine + L-Tryptophan  (cytosol)

18. Metabolism (Formation/Degradation) of TyrAla
   H2O + Tyrosyl-Alanine <=> L-Alanine + L-Tyrosine  (cytosol)

19. Metabolism (Formation/Degradation) of TyrAlaPhe
   2 H2O + Tyrosyl-Alaninyl-Phenylalanine <=> L-Alanine + L-Tyrosine + L-Phenylalanine  (cytosol)

20. Metabolism (Formation/Degradation) of ArgLeuPhe
   2 H2O + Arginyl-Leucyl-Phenylalanine <=> L-Arginine + L-Leucine + L-Phenylalanine  (cytosol)

21. Metabolism (Formation/Degradation) of ArgAlaAla
   L-Arginine + D-Alanyl-D-Alanine <=> H2O + Arginyl-Alanyl-Alanine  (cytosol)

22. Metabolism (Formation/Degradation) of ArgArg
   H2O + Arginyl-Arginine <=> 2 L-Arginine  (cytosol)

23. Metabolism (Formation/Degradation) of ArgArgLys
   2 H2O + Arginyl-Arginyl-Lysine <=> L-Lysine + 2 L-Arginine  (cytosol)

24. Metabolism (Formation/Degradation) of ArgArgMet
   2 H2O + Arginyl-Arginyl-Metheonine <=> 2 L-Arginine + L-Methionine  (cytosol)

25. Metabolism (Formation/Degradation) of ArgCysGly
   2 H2O + Arginyl-Cystinyl-Glycine <=> L-Cysteine + Glycine + L-Arginine  (cytosol)

26. Metabolism (Formation/Degradation) of ArgCysSer
   2 H2O + Arginyl-Cystinyl-Serine <=> L-Cysteine + L-Serine + L-Arginine  (cytosol)

27. Metabolism (Formation/Degradation) of ArgGluGlu
   2 H2O + Arginyl-Glutamyl-Glutamate <=> 2 L-Glutamate + L-Arginine  (cytosol)

28. Metabolism (Formation/Degradation) of ArgGluPro
   2 H2O + Arginyl-Glutamyl-Proline <=> L-Glutamate + L-Arginine + L-Proline  (cytosol)

29. Metabolism (Formation/Degradation) of ArgGlyGly
   L-Arginine + Glycyl-Glycine <=> H2O + Arginyl-Glycyl-Glycine  (cytosol)

30. Metabolism (Formation/Degradation) of ArgHisThr
   2 H2O + Arginyl-Histidyl-Threonine <=> L-Threonine + L-Arginine + L-Histidine  (cytosol)

31. Metabolism (Formation/Degradation) of ArgLysAsp
   2 H2O + Arginyl-Lysyl-Aspartate <=> L-Aspartate + L-Lysine + L-Arginine  (cytosol)

32. Metabolism (Formation/Degradation) of ArgPheArg
   2 H2O + Arginyl-Phenylalanine-Arginine <=> 2 L-Arginine + L-Phenylalanine  (cytosol)

33. Metabolism (Formation/Degradation) of ArgProMet
   2 H2O + Arginyl-Prolyl-Methionine <=> L-Arginine + L-Methionine + L-Proline  (cytosol)

34. Metabolism (Formation/Degradation) of ArgProThr
   2 H2O + Arginyl-Prolyl-Threonine <=> L-Threonine + L-Arginine + L-Proline  (cytosol)

35. Metabolism (Formation/Degradation) of ArgSerSer
   2 H2O + Arginyl-Seryl-Serine <=> 2 L-Serine + L-Arginine  (cytosol)

36. Metabolism (Formation/Degradation) of ArgtyrVal
   2 H2O + Argtyrval <=> L-Arginine + L-Tyrosine + L-Valine  (cytosol)

37. Metabolism (Formation/Degradation) of ArgValCys
   2 H2O + Arginyl-Valyl-Cysteine <=> L-Cysteine + L-Arginine + L-Valine  (cytosol)

38. Metabolism (Formation/Degradation) of ArgValTrp
   2 H2O + Arginyl-Valyl-Tryptophan <=> L-Arginine + L-Tryptophan + L-Valine  (cytosol)

39. Metabolism (Formation/Degradation) of AsnAsnArg
   2 H2O + Asparaginyl-Asparaginyl-Arginine <=> 2 L-Asparagine + L-Arginine  (cytosol)

40. Metabolism (Formation/Degradation) of GluArgLeu
   2 H2O + Glutaminyl-Arginyl-Leucine <=> L-Glutamate + L-Arginine + L-Leucine  (cytosol)

41. Metabolism (Formation/Degradation) of HisArgCys
   2 H2O + Histidyl-Arginyl-Cysteine <=> L-Cysteine + L-Arginine + L-Histidine  (cytosol)

42. Metabolism (Formation/Degradation) of HisArgSer
   2 H2O + Histidyl-Arginyl-Serine <=> L-Serine + L-Arginine + L-Histidine  (cytosol)

43. Metabolism (Formation/Degradation) of HisPheArg
   2 H2O + Histidyl-Phenylalanyl-Arginine <=> L-Arginine + L-Histidine + L-Phenylalanine  (cytosol)

44. Metabolism (Formation/Degradation) of IleArgIle
   2 H2O + Isoleucyl-Arginyl-Isoleucine <=> L-Arginine + 2 L-Isoleucine  (cytosol)

45. Metabolism (Formation/Degradation) of IleGlyArg
   2 H2O + Isolecyl-Glycyl-Arginine <=> Glycine + L-Arginine + L-Isoleucine  (cytosol)

46. Metabolism (Formation/Degradation) of IleSerArg
   2 H2O + Isolecyl-Seryl-Arginine <=> L-Serine + L-Arginine + L-Isoleucine  (cytosol)

47. Metabolism (Formation/Degradation) of LeuProArg
   2 H2O + Leucyl-Prolyl-Arginine <=> L-Arginine + L-Leucine + L-Proline  (cytosol)

48. Metabolism (Formation/Degradation) of LeuTrpArg
   2 H2O + Leucyl-Tryptophanyl-Arginine <=> L-Arginine + L-Leucine + L-Tryptophan  (cytosol)

49. Metabolism (Formation/Degradation) of LysArgLeu
   2 H2O + H+ + Lysyl-Arginyl-Leucine <=> L-Lysine + L-Arginine + L-Leucine  (cytosol)

50. Metabolism (Formation/Degradation) of LysTrpArg
   2 H2O + Lysyl-Tryptophanyl-Arginine <=> L-Lysine + L-Arginine + L-Tryptophan  (cytosol)

51. Metabolism (Formation/Degradation) of MetArgLeu
   2 H2O + Methionyl-Arginyl-Leucine <=> L-Arginine + L-Methionine + L-Leucine  (cytosol)

52. Metabolism (Formation/Degradation) of MetGlyArg
   2 H2O + Methionyl-Glycyl-Arginine <=> Glycine + L-Arginine + L-Methionine  (cytosol)

53. Metabolism (Formation/Degradation) of MetPheArg
   2 H2O + Methionyl-Phenylalanyl-Arginine <=> L-Arginine + L-Methionine + L-Phenylalanine  (cytosol)

54. Metabolism (Formation/Degradation) of PheProArg
   2 H2O + Phenylalanyl-Prolyl-Arginine <=> L-Arginine + L-Phenylalanine + L-Proline  (cytosol)

55. Metabolism (Formation/Degradation) of ProArgAsp
   2 H2O + Prolyl-Arginyl-Aspartate <=> L-Aspartate + L-Arginine + L-Proline  (cytosol)

56. Metabolism (Formation/Degradation) of ProArgCys
   2 H2O + Prolyl-Arginyl-Cysteine <=> L-Cysteine + L-Arginine + L-Proline  (cytosol)

57. Metabolism (Formation/Degradation) of ProLeuArg
   2 H2O + Prolyl-Leucyl-Arginine <=> L-Arginine + L-Leucine + L-Proline  (cytosol)

58. Metabolism (Formation/Degradation) of ProProArg
   2 H2O + Prolyl-Prolyl-Arginine <=> L-Arginine + 2 L-Proline  (cytosol)

59. Metabolism (Formation/Degradation) of SerArgTrp
   2 H2O + Seryl-Arginyl-Tryptophan <=> L-Serine + L-Arginine + L-Tryptophan  (cytosol)

60. Metabolism (Formation/Degradation) of SerCysArg
   2 H2O + Seryl-Cysteinyl-Arginine <=> L-Cysteine + L-Serine + L-Arginine  (cytosol)

61. Metabolism (Formation/Degradation) of ThrArgtyr
   2 H2O + Threonyl-Arginyl-Tyrosine <=> L-Threonine + L-Arginine + L-Tyrosine  (cytosol)

62. Metabolism (Formation/Degradation) of ThrIleArg
   2 H2O + Threonyl-Isoleucyl-Arginine <=> L-Threonine + L-Arginine + L-Isoleucine  (cytosol)

63. Metabolism (Formation/Degradation) of ThrMetArg
   2 H2O + Threonyl-Methionyl-Arginine <=> L-Threonine + L-Arginine + L-Methionine  (cytosol)

64. Metabolism (Formation/Degradation) of ThrPheArg
   2 H2O + Threonyl-Phenylalanyl-Arginine <=> L-Threonine + L-Arginine + L-Phenylalanine  (cytosol)

65. Metabolism (Formation/Degradation) of ThrSerArg
   2 H2O + Threonyl-Seryl-Arginine <=> L-Serine + L-Threonine + L-Arginine  (cytosol)

66. Metabolism (Formation/Degradation) of ThrThrArg
   2 H2O + Threonyl-Threonyl-Arginine <=> 2 L-Threonine + L-Arginine  (cytosol)

67. Metabolism (Formation/Degradation) of TrpMetArg
   2 H2O + Tryptophanyl-Methionyl-Arginine <=> L-Arginine + L-Methionine + L-Tryptophan  (cytosol)

68. Metabolism (Formation/Degradation) of TyrArgGlu
   2 H2O + Tyrosyl-Arginyl-Glutamate <=> L-Glutamate + L-Arginine + L-Tyrosine  (cytosol)

69. Metabolism (Formation/Degradation) of TyrArgSer
   2 H2O + Tyrosyl-Arginyl-Serine <=> L-Serine + L-Arginine + L-Tyrosine  (cytosol)

70. Metabolism (Formation/Degradation) of TyrAspArg
   2 H2O + Tyrosyl-Aspartyl-Arginine <=> L-Aspartate + L-Arginine + L-Tyrosine  (cytosol)

71. Metabolism (Formation/Degradation) of TyrLeuArg
   2 H2O + Tyrosyl-Leucyl-Arginine <=> L-Arginine + L-Tyrosine + L-Leucine  (cytosol)

72. Metabolism (Formation/Degradation) of ValArgGly
   2 H2O + Valyl-Arginyl-Glycine <=> Glycine + L-Arginine + L-Valine  (cytosol)

73. Metabolism (Formation/Degradation) of ValPheArg
   2 H2O + Valyl-Phenylalanyl-Arginine <=> L-Arginine + L-Phenylalanine + L-Valine  (cytosol)

74. Metabolism (Formation/Degradation) of ValSerArg
   2 H2O + Valyl-Seryl-Arginine <=> L-Serine + L-Arginine + L-Valine  (cytosol)

75. Metabolism (Formation/Degradation) of CysSerMet
   2 H2O + Cystyl-Seryl-Methionine <=> L-Cysteine + L-Serine + L-Methionine  (cytosol)

76. Metabolism (Formation/Degradation) of AsnCysCys
   2 H2O + Asparaginyl-Cysteinyl-Cysteine <=> L-Asparagine + 2 L-Cysteine  (cytosol)

77. Metabolism (Formation/Degradation) of AsnMetPro
   2 H2O + Asparaginyl-Methionyl-Proline <=> L-Asparagine + L-Methionine + L-Proline  (cytosol)

78. Metabolism (Formation/Degradation) of AsnPheAsp
   2 H2O + Asparaginyl-Phenylalanyl-Aspartate <=> L-Aspartate + L-Asparagine + L-Phenylalanine  (cytosol)

79. Metabolism (Formation/Degradation) of AsnPheCys
   2 H2O + Asparaginyl-Phenylalanyl-Cysteine <=> L-Asparagine + L-Cysteine + L-Phenylalanine  (cytosol)

80. Metabolism (Formation/Degradation) of AsntyrGly
   2 H2O + Asparaginyl-Tyrosyl-Glycine <=> L-Asparagine + Glycine + L-Tyrosine  (cytosol)

81. Metabolism (Formation/Degradation) of AsntyrPhe
   2 H2O + Asparaginyl-Tyrosyl-Phenylalanine <=> L-Asparagine + L-Tyrosine + L-Phenylalanine  (cytosol)

82. Metabolism (Formation/Degradation) of AsntyrThr
   2 H2O + Asparaginyl-Tyrosyl-Threonine <=> L-Asparagine + L-Threonine + L-Tyrosine  (cytosol)

83. Metabolism (Formation/Degradation) of AspAsnGlu
   2 H2O + Aspartyl-Asparaginyl-Glutamate <=> L-Glutamate + L-Aspartate + L-Asparagine  (cytosol)

84. Metabolism (Formation/Degradation) of AspValAsn
   2 H2O + Aspartyl-Valyl-Asparagine <=> L-Aspartate + L-Asparagine + L-Valine  (cytosol)

85. Metabolism (Formation/Degradation) of CysAsnMet
   2 H2O + Cystyl-Asparaginyl-Methionine <=> L-Asparagine + L-Cysteine + L-Methionine  (cytosol)

86. Metabolism (Formation/Degradation) of CystyrAsn
   2 H2O + Cystyl-Tyrosyl-Asparagine <=> L-Asparagine + L-Cysteine + L-Tyrosine  (cytosol)

87. Metabolism (Formation/Degradation) of GlnAsnGln
   2 H2O + Glutaminyl-Asparaginyl-Glutamine <=> L-Asparagine + 2 L-Glutamine  (cytosol)

88. Metabolism (Formation/Degradation) of GluAsnLeu
   2 H2O + Glutaminyl-Asparaginyl-Leucine <=> L-Glutamate + L-Asparagine + L-Leucine  (cytosol)

89. Metabolism (Formation/Degradation) of GlyHisAsn
   2 H2O + Glycyl-Histidyl-Asparagine <=> L-Asparagine + Glycine + L-Histidine  (cytosol)

90. Metabolism (Formation/Degradation) of IleAsnHis
   2 H2O + Isoleucyl-Asparaginyl-Histidine <=> L-Asparagine + L-Histidine + L-Isoleucine  (cytosol)

91. Metabolism (Formation/Degradation) of LeuAsnAsp
   2 H2O + Leucyl-Asparaginyl-Aspartate <=> L-Aspartate + L-Asparagine + L-Leucine  (cytosol)

92. Metabolism (Formation/Degradation) of MetAsntyr
   2 H2O + Methionyl-Asparaginyl-Tyrosine <=> L-Asparagine + L-Methionine + L-Tyrosine  (cytosol)

93. Metabolism (Formation/Degradation) of PheAsnMet
   2 H2O + Phenylalanyl-Asparaginyl-Methionine <=> L-Asparagine + L-Methionine + L-Phenylalanine  (cytosol)

94. Metabolism (Formation/Degradation) of PhePheAsn
   2 H2O + Phenylalanyl-Phenylalaninyl-Asparagine <=> L-Asparagine + 2 L-Phenylalanine  (cytosol)

95. Metabolism (Formation/Degradation) of ProAsnCys
   2 H2O + Prolyl-Asparaginyl-Cysteine <=> L-Asparagine + L-Cysteine + L-Proline  (cytosol)

96. Metabolism (Formation/Degradation) of ThrAsntyr
   2 H2O + Threonyl-Asparaginyl-Tyrosine <=> L-Asparagine + L-Threonine + L-Tyrosine  (cytosol)

97. Metabolism (Formation/Degradation) of ValHisAsn
   2 H2O + Valyl-Histidyl-Asparagine <=> L-Asparagine + L-Histidine + L-Valine  (cytosol)

98. Metabolism (Formation/Degradation) of AspHisCys
   2 H2O + Aspartyl-Histidyl-Cysteine <=> L-Aspartate + L-Cysteine + L-Histidine  (cytosol)

99. Metabolism (Formation/Degradation) of AspGlu
   H2O + Aspartyl-Glutamate <=> L-Glutamate + L-Aspartate  (cytosol)

100. Metabolism (Formation/Degradation) of AspGluPro
   2 H2O + Aspartyl-Glutamyl-Proline <=> L-Glutamate + L-Aspartate + L-Proline  (cytosol)

101. Metabolism (Formation/Degradation) of AspGluTrp
   2 H2O + Aspartyl-Glutamyl-Tryptophan <=> L-Glutamate + L-Aspartate + L-Tryptophan  (cytosol)

102. Metabolism (Formation/Degradation) of AspHisPro
   2 H2O + Aspartyl-Histidyl-Proline <=> L-Aspartate + L-Histidine + L-Proline  (cytosol)

103. Metabolism (Formation/Degradation) of AspLysGlu
   2 H2O + Aspartyl-Lysyl-Glutamate <=> L-Glutamate + L-Aspartate + L-Lysine  (cytosol)

104. Metabolism (Formation/Degradation) of AspLysHis
   2 H2O + Aspartyl-Lysyl-Histidine <=> L-Aspartate + L-Lysine + L-Histidine  (cytosol)

105. Metabolism (Formation/Degradation) of AspMetAsp
   2 H2O + Aspartyl-Methionyl-Aspartate <=> 2 L-Aspartate + L-Methionine  (cytosol)

106. Metabolism (Formation/Degradation) of AspProLys
   2 H2O + Aspartyl-Prolyl-Lysine <=> L-Aspartate + L-Lysine + L-Proline  (cytosol)

107. Metabolism (Formation/Degradation) of CysAspPhe
   2 H2O + Cystyl-Aspartyl-Phenylalanine <=> L-Aspartate + L-Cysteine + L-Phenylalanine  (cytosol)

108. Metabolism (Formation/Degradation) of HisAsp
   H2O + Histidyl-Aspartate <=> L-Aspartate + L-Histidine  (cytosol)

109. Metabolism (Formation/Degradation) of IleAsp
   H2O + Isolecyl-Aspartate <=> L-Aspartate + L-Isoleucine  (cytosol)

110. Metabolism (Formation/Degradation) of LeuAspLys
   2 H2O + Leucyl-Aspartyl-Lysine <=> L-Aspartate + L-Lysine + L-Leucine  (cytosol)

111. Metabolism (Formation/Degradation) of PheAsp
   H2O + Phenylalanyl-Aspartate <=> L-Aspartate + L-Phenylalanine  (cytosol)

112. Metabolism (Formation/Degradation) of PheLeuAsp
   2 H2O + Phenylalanyl-Leucyl-Aspartate <=> L-Aspartate + L-Leucine + L-Phenylalanine  (cytosol)

113. Metabolism (Formation/Degradation) of TrpAspAsp
   2 H2O + Tryptophanyl-Aspartyl-Aspartate <=> 2 L-Aspartate + L-Tryptophan  (cytosol)

114. Metabolism (Formation/Degradation) of TrpValAsp
   2 H2O + Tryptophanyl-Valyl-Aspartate <=> L-Aspartate + L-Tryptophan + L-Valine  (cytosol)

115. Metabolism (Formation/Degradation) of TrpGlyAsp
   2 H2O + Tryptophanyl-Glycyl-Aspartate <=> L-Aspartate + Glycine + L-Tryptophan  (cytosol)

116. Metabolism (Formation/Degradation) of GlyHisLys
   2 H2O + Glycyl-Histidyl-Lysine <=> Glycine + L-Lysine + L-Histidine  (cytosol)

117. Metabolism (Formation/Degradation) of GlyLysCys
   2 H2O + Glycyl-Lysyl-Cysteine <=> L-Cysteine + Glycine + L-Lysine  (cytosol)

118. Metabolism (Formation/Degradation) of CysCys
   H2O + Cystyl-Cysteine <=> 2 L-Cysteine  (cytosol)

119. Metabolism (Formation/Degradation) of CysGlnMet
   2 H2O + Cystyl-Glutaminyl-Methionine <=> L-Cysteine + L-Glutamine + L-Methionine  (cytosol)

120. Metabolism (Formation/Degradation) of CysGluHis
   2 H2O + Cystyl-Glutamyl-Histidine <=> L-Glutamate + L-Cysteine + L-Histidine  (cytosol)

121. Metabolism (Formation/Degradation) of CysGluTrp
   2 H2O + Cystyl-Glutamyl-Tryptophan <=> L-Glutamate + L-Cysteine + L-Tryptophan  (cytosol)

122. Metabolism (Formation/Degradation) of CysLeuThr
   2 H2O + Cystyl-Leucyl-Threonine <=> L-Cysteine + L-Threonine + L-Leucine  (cytosol)

123. Metabolism (Formation/Degradation) of HisCysCys
   2 H2O + Histidyl-Cystyl-Cysteine <=> 2 L-Cysteine + L-Histidine  (cytosol)

124. Metabolism (Formation/Degradation) of LysCysHis
   2 H2O + Lysyl-Cysteinyl-Histidine <=> L-Cysteine + L-Lysine + L-Histidine  (cytosol)

125. Metabolism (Formation/Degradation) of ProCys
   H2O + Prolyl-Cysteine <=> L-Cysteine + L-Proline  (cytosol)

126. Metabolism (Formation/Degradation) of TyrCysGly
   2 H2O + Tyrosyl-Cysteinyl-Glycine <=> L-Cysteine + Glycine + L-Tyrosine  (cytosol)

127. Metabolism (Formation/Degradation) of TyrCysThr
   2 H2O + Tyrosyl-Cysteinyl-Threonine <=> L-Cysteine + L-Threonine + L-Tyrosine  (cytosol)

128. Metabolism (Formation/Degradation) of GluThr
   H2O + Glutamyl-Threonine <=> L-Glutamate + L-Threonine  (cytosol)

129. Metabolism (Formation/Degradation) of GlnProGlu
   2 H2O + Glutaminyl-Prolyl-Glutamate <=> L-Glutamate + L-Glutamine + L-Proline  (cytosol)

130. Metabolism (Formation/Degradation) of GlnHisHis
   2 H2O + Glutaminyl-Histidyl-Histidine <=> L-Glutamine + 2 L-Histidine  (cytosol)

131. Metabolism (Formation/Degradation) of GlnHisLys
   2 H2O + Glutaminyl-Histidyl-Lysine <=> L-Glutamine + L-Lysine + L-Histidine  (cytosol)

132. Metabolism (Formation/Degradation) of GlnLysLys
   2 H2O + Glutaminyl-Lysyl-Lysine <=> L-Glutamine + 2 L-Lysine  (cytosol)

133. Metabolism (Formation/Degradation) of GlnLysTrp
   2 H2O + Glutaminyl-Lysyl-Tryptophan <=> L-Glutamine + L-Lysine + L-Tryptophan  (cytosol)

134. Metabolism (Formation/Degradation) of GlnTrpGlu
   2 H2O + Glutaminyl-Tryptophanyl-Glutamate <=> L-Glutamate + L-Glutamine + L-Tryptophan  (cytosol)

135. Metabolism (Formation/Degradation) of GlntyrLeu
   2 H2O + Glutaminyl-Tyrosyl-Leucine <=> L-Glutamine + L-Tyrosine + L-Leucine  (cytosol)

136. Metabolism (Formation/Degradation) of HisGluGln
   2 H2O + Histidyl-Glutamyl-Glutamine <=> L-Glutamate + L-Glutamine + L-Histidine  (cytosol)

137. Metabolism (Formation/Degradation) of HisMetGln
   2 H2O + Histidyl-Methionyl-Glutamine <=> L-Glutamine + L-Methionine + L-Histidine  (cytosol)

138. Metabolism (Formation/Degradation) of IleGlnGlu
   2 H2O + Isolecyl-Glutaminyl-Glutamate <=> L-Glutamate + L-Glutamine + L-Isoleucine  (cytosol)

139. Metabolism (Formation/Degradation) of LysGlnPhe
   2 H2O + Lysyl-Glutaminyl-Phenylalanine <=> L-Glutamine + L-Lysine + L-Phenylalanine  (cytosol)

140. Metabolism (Formation/Degradation) of MetGlntyr
   2 H2O + Methionyl-Glutaminyl-Tyrosine <=> L-Glutamine + L-Methionine + L-Tyrosine  (cytosol)

141. Metabolism (Formation/Degradation) of PheGlnPhe
   2 H2O + Phenylalanyl-Glutaminyl-Phenylalanine <=> L-Glutamine + 2 L-Phenylalanine  (cytosol)

142. Metabolism (Formation/Degradation) of PhetyrGln
   2 H2O + Phenylalanyl-Tyrosinyl-Glutamine <=> L-Glutamine + L-Tyrosine + L-Phenylalanine  (cytosol)

143. Metabolism (Formation/Degradation) of ProGlnPro
   2 H2O + Prolyl-Glutaminyl-Proline <=> L-Glutamine + 2 L-Proline  (cytosol)

144. Metabolism (Formation/Degradation) of ProValGln
   2 H2O + Prolyl-Valyl-Glutamine <=> L-Glutamine + L-Proline + L-Valine  (cytosol)

145. Metabolism (Formation/Degradation) of ThrGlnGlu
   2 H2O + Threonyl-Glutaminyl-Glutamate <=> L-Glutamate + L-Glutamine + L-Threonine  (cytosol)

146. Metabolism (Formation/Degradation) of ThrGlntyr
   2 H2O + Threonyl-Glutaminyl-Tyrosine <=> L-Glutamine + L-Threonine + L-Tyrosine  (cytosol)

147. Metabolism (Formation/Degradation) of TrpGlnGln
   2 H2O + Tryptophanyl-Glutaminyl-Glutamine <=> 2 L-Glutamine + L-Tryptophan  (cytosol)

148. Metabolism (Formation/Degradation) of TrptyrGln
   2 H2O + Tryptophanyl-Tyrosyl-Glutamine <=> L-Glutamine + L-Tyrosine + L-Tryptophan  (cytosol)

149. Metabolism (Formation/Degradation) of HisTrpHis
   2 H2O + Histidyl-Tryptophanyl-Histidine <=> 2 L-Histidine + L-Tryptophan  (cytosol)

150. Metabolism (Formation/Degradation) of GluMetHis
   2 H2O + Glutamyl-Methioninyl-Histidine <=> L-Glutamate + L-Methionine + L-Histidine  (cytosol)

151. Metabolism (Formation/Degradation) of GluGlu
   H2O + Glutamyl-Glutamate <=> 2 L-Glutamate  (cytosol)

152. Metabolism (Formation/Degradation) of GluIleLys
   2 H2O + Glutamyl-Isoleucyl-Lysine <=> L-Glutamate + L-Lysine + L-Isoleucine  (cytosol)

153. Metabolism (Formation/Degradation) of GluLeu
   H2O + Glutamyl-Leucine <=> L-Glutamate + L-Leucine  (cytosol)

154. Metabolism (Formation/Degradation) of GluMet
   H2O + Glutamyl-Methionine <=> L-Glutamate + L-Methionine  (cytosol)

155. Metabolism (Formation/Degradation) of GluThrLys
   2 H2O + Glutamyl-Threonyl-Lysine <=> L-Glutamate + L-Threonine + L-Lysine  (cytosol)

156. Metabolism (Formation/Degradation) of HisGlu
   H2O + Histidyl-Glutamate <=> L-Glutamate + L-Histidine  (cytosol)

157. Metabolism (Formation/Degradation) of HisLysGlu
   2 H2O + Histidyl-Lysyl-Glutamate <=> L-Glutamate + L-Lysine + L-Histidine  (cytosol)

158. Metabolism (Formation/Degradation) of LysGluGlu
   2 H2O + Lysyl-Glutamyl-Glutamate <=> 2 L-Glutamate + L-Lysine  (cytosol)

159. Metabolism (Formation/Degradation) of ProGluLys
   2 H2O + Prolyl-Glutamatsyl-Lysine <=> L-Glutamate + L-Lysine + L-Proline  (cytosol)

160. Metabolism (Formation/Degradation) of SerGlyGlu
   2 H2O + Seryl-Glycyl-Glutamate <=> L-Glutamate + Glycine + L-Serine  (cytosol)

161. Metabolism (Formation/Degradation) of TrpGluGly
   2 H2O + Tryptophanyl-Glutamyl-Glycine <=> L-Glutamate + Glycine + L-Tryptophan  (cytosol)

162. Metabolism (Formation/Degradation) of TrpGluLeu
   2 H2O + Tryptophanyl-Glutamyl-Leucine <=> L-Glutamate + L-Leucine + L-Tryptophan  (cytosol)

163. Metabolism (Formation/Degradation) of TrpGluPro
   2 H2O + Tryptophanyl-Glutamyl-Proline <=> L-Glutamate + L-Tryptophan + L-Proline  (cytosol)

164. Metabolism (Formation/Degradation) of TrpGlutyr
   2 H2O + Tryptophanyl-Glutamyl-Tyrosine <=> L-Glutamate + L-Tyrosine + L-Tryptophan  (cytosol)

165. Metabolism (Formation/Degradation) of TrpThrGlu
   2 H2O + Tryptophanyl-Threonyl-Glutamate <=> L-Glutamate + L-Threonine + L-Tryptophan  (cytosol)

166. Metabolism (Formation/Degradation) of TyrGlu
   H2O + Tyrosyl-Glutamate <=> L-Glutamate + L-Tyrosine  (cytosol)

167. Metabolism (Formation/Degradation) of GlytyrLys
   2 H2O + Glycyl-Tyrosyl-Lysine <=> Glycine + L-Lysine + L-Tyrosine  (cytosol)

168. Metabolism (Formation/Degradation) of GlyLysPhe
   2 H2O + Glycyl-Lysyl-Phenylalanine <=> Glycine + L-Lysine + L-Phenylalanine  (cytosol)

169. Metabolism (Formation/Degradation) of GlyValHis
   2 H2O + Glycyl-Valyl-Histidine <=> Glycine + L-Histidine + L-Valine  (cytosol)

170. Metabolism (Formation/Degradation) of HisGlyLys
   2 H2O + Histidyl-Lysyl-Lysine <=> Glycine + L-Lysine + L-Histidine  (cytosol)

171. Metabolism (Formation/Degradation) of TrpGlyVal
   2 H2O + Tryptophanyl-Glycyl-Valine <=> Glycine + L-Tryptophan + L-Valine  (cytosol)

172. Metabolism (Formation/Degradation) of IleTrptyr
   2 H2O + Isolecyl-Tryptophanyl-Tyrosine <=> L-Tyrosine + L-Isoleucine + L-Tryptophan  (cytosol)

173. Metabolism (Formation/Degradation) of HisLysIle
   2 H2O + Histidyl-Lysyl-Isoleucine <=> L-Lysine + L-Histidine + L-Isoleucine  (cytosol)

174. Metabolism (Formation/Degradation) of HisHisLys
   2 H2O + Histidyl-Histidyl-Lysine <=> L-Lysine + 2 L-Histidine  (cytosol)

175. Metabolism (Formation/Degradation) of HisLysThr
   2 H2O + Histidyl-Lysyl-Threonine <=> L-Threonine + L-Lysine + L-Histidine  (cytosol)

176. Metabolism (Formation/Degradation) of HisLysVal
   2 H2O + Histidyl-Lysyl-Valine <=> L-Lysine + L-Histidine + L-Valine  (cytosol)

177. Metabolism (Formation/Degradation) of HisMet
   H2O + Histidyl-Methionine <=> L-Methionine + L-Histidine  (cytosol)

178. Metabolism (Formation/Degradation) of HisProLys
   2 H2O + Histidyl-Prolyl-Lysine <=> L-Lysine + L-Histidine + L-Proline  (cytosol)

179. Metabolism (Formation/Degradation) of MetHisLys
   2 H2O + Methionyl-Histidyl-Lysine <=> L-Lysine + L-Methionine + L-Histidine  (cytosol)

180. Metabolism (Formation/Degradation) of PheLeuHis
   2 H2O + Phenylalanyl-Leucyl-Histidine <=> L-Histidine + L-Leucine + L-Phenylalanine  (cytosol)

181. Metabolism (Formation/Degradation) of ProHis
   H2O + Prolyl-Histidine <=> L-Histidine + L-Proline  (cytosol)

182. Metabolism (Formation/Degradation) of ProHistyr
   2 H2O + Prolyl-Histidyl-Tyrosine <=> H+ + L-Histidine + L-Tyrosine + L-Proline  (cytosol)

183. Metabolism (Formation/Degradation) of SerLysHis
   2 H2O + Seryl-Lysyl-Histidine <=> L-Serine + L-Lysine + L-Histidine  (cytosol)

184. Metabolism (Formation/Degradation) of SerTrpHis
   2 H2O + Seryl-Tryptophanyl-Histidine <=> L-Serine + L-Histidine + L-Tryptophan  (cytosol)

185. Metabolism (Formation/Degradation) of ThrHisHis
   2 H2O + Threonyl-Histidinyl-Histidine <=> L-Threonine + 2 L-Histidine  (cytosol)

186. Metabolism (Formation/Degradation) of TrpHisMet
   2 H2O + Tryptophanyl-Histidyl-Methionine <=> L-Methionine + L-Histidine + L-Tryptophan  (cytosol)

187. Metabolism (Formation/Degradation) of MetMetIle
   2 H2O + Methionyl-Methionyl-Isoleucine <=> 2 L-Methionine + L-Isoleucine  (cytosol)

188. Metabolism (Formation/Degradation) of IleProLys
   2 H2O + Isolecyl-Prolyl-Lysine <=> L-Lysine + L-Isoleucine + L-Proline  (cytosol)

189. Metabolism (Formation/Degradation) of LysPheIle
   2 H2O + Lysyl-Phenylalanyl-Isoleucine <=> L-Lysine + L-Isoleucine + L-Phenylalanine  (cytosol)

190. Metabolism (Formation/Degradation) of LystyrIle
   2 H2O + Lysyl-Tyrosyl-Isoleucine <=> L-Lysine + L-Tyrosine + L-Isoleucine  (cytosol)

191. Metabolism (Formation/Degradation) of TrpIleLys
   2 H2O + Tryptophanyl-Isoleucyl-Lysine <=> L-Lysine + L-Isoleucine + L-Tryptophan  (cytosol)

192. Metabolism (Formation/Degradation) of TrpIleTrp
   2 H2O + Tryptophanyl-Isoleucyl-Tryptophan <=> L-Isoleucine + 2 L-Tryptophan  (cytosol)

193. Metabolism (Formation/Degradation) of TrpThrIle
   2 H2O + Tryptophanyl-Threonyl-Isoleucine <=> L-Threonine + L-Isoleucine + L-Tryptophan  (cytosol)

194. Metabolism (Formation/Degradation) of PhePheThr
   2 H2O + Phenylalanyl-Phenylalaninyl-Threonine <=> L-Threonine + 2 L-Phenylalanine  (cytosol)

195. Metabolism (Formation/Degradation) of LysValPhe
   2 H2O + Lysyl-Valyl-Phenylalanine <=> L-Lysine + L-Phenylalanine + L-Valine  (cytosol)

196. Metabolism (Formation/Degradation) of LysLysLys
   2 H2O + Lysyl-Lysyl-Lysine <=> 3 L-Lysine  (cytosol)

197. Metabolism (Formation/Degradation) of LysValTrp
   2 H2O + Lysyl-Valyl-Tryptophan <=> L-Lysine + L-Tryptophan + L-Valine  (cytosol)

198. Metabolism (Formation/Degradation) of PheLysPro
   2 H2O + Phenylalanyl-Lysyl-Proline <=> L-Lysine + L-Phenylalanine + L-Proline  (cytosol)

199. Metabolism (Formation/Degradation) of PheThrLys
   2 H2O + Phenylalanyl-Threonyl-Lysine <=> L-Threonine + L-Lysine + L-Phenylalanine  (cytosol)

200. Metabolism (Formation/Degradation) of PhetyrLys
   2 H2O + Phenylalanyl-Tyrosinyl-Lysine <=> L-Lysine + L-Tyrosine + L-Phenylalanine  (cytosol)

201. Metabolism (Formation/Degradation) of ProLysPro
   2 H2O + Prolyl-Lysyl-Proline <=> L-Lysine + 2 L-Proline  (cytosol)

202. Metabolism (Formation/Degradation) of ProTrpLys
   2 H2O + Prolyl-Tryptophanyl-Lysine <=> L-Lysine + L-Tryptophan + L-Proline  (cytosol)

203. Metabolism (Formation/Degradation) of SerPheLys
   2 H2O + Seryl-Phenylalanyl-Lysine <=> L-Serine + L-Lysine + L-Phenylalanine  (cytosol)

204. Metabolism (Formation/Degradation) of TrpLys
   H2O + Tryptophanyl-Lysine <=> L-Lysine + L-Tryptophan  (cytosol)

205. Metabolism (Formation/Degradation) of ValLystyr
   2 H2O + Valyl-Lysyl-Tyrosine <=> L-Lysine + L-Tyrosine + L-Valine  (cytosol)

206. Metabolism (Formation/Degradation) of Leutyrtyr
   2 H2O + Leucyl-Tyrosyl-Tyrosine <=> 2 L-Tyrosine + L-Leucine  (cytosol)

207. Metabolism (Formation/Degradation) of LeuLeuTrp
   2 H2O + Leucyl-Leucyl-Tryptophan <=> 2 L-Leucine + L-Tryptophan  (cytosol)

208. Metabolism (Formation/Degradation) of LeuPro
   H2O + Leucyl-Proline <=> L-Leucine + L-Proline  (cytosol)

209. Metabolism (Formation/Degradation) of LeuSerTrp
   2 H2O + Leucyl-Seryl-Tryptophan <=> L-Serine + L-Leucine + L-Tryptophan  (cytosol)

210. Metabolism (Formation/Degradation) of LeuTrp
   H2O + Leucyl-Tryptophan <=> L-Leucine + L-Tryptophan  (cytosol)

211. Metabolism (Formation/Degradation) of LeuVal
   H2O + Leucyl-Valine <=> L-Leucine + L-Valine  (cytosol)

212. Metabolism (Formation/Degradation) of PheLeu
   H2O + Phenylalanyl-Leucine <=> L-Leucine + L-Phenylalanine  (cytosol)

213. Metabolism (Formation/Degradation) of PheTrpLeu
   2 H2O + Phenylalanyl-Tryptophanyl-Leucine <=> L-Leucine + L-Tryptophan + L-Phenylalanine  (cytosol)

214. Metabolism (Formation/Degradation) of TrpLeuVal
   2 H2O + Tryptophanyl-Leucyl-Valine <=> L-Leucine + L-Tryptophan + L-Valine  (cytosol)

215. Metabolism (Formation/Degradation) of TrpProLeu
   2 H2O + Tryptophanyl-Prolyl-Leucine <=> L-Leucine + L-Tryptophan + L-Proline  (cytosol)

216. Metabolism (Formation/Degradation) of ValLeuPhe
   2 H2O + Valyl-Leucyl-Phenylalanine <=> L-Leucine + L-Phenylalanine + L-Valine  (cytosol)

217. Metabolism (Formation/Degradation) of MetTrpPhe
   2 H2O + Methionyl-Tryptophanyl-Phenylalanine <=> L-Methionine + L-Tryptophan + L-Phenylalanine  (cytosol)

218. Metabolism (Formation/Degradation) of ThrtyrMet
   2 H2O + Threonyl-Tyrosyl-Methionine <=> L-Threonine + L-Methionine + L-Tyrosine  (cytosol)

219. Metabolism (Formation/Degradation) of TrpMetVal
   2 H2O + Tryptophanyl-Methionyl-Valine <=> L-Methionine + L-Tryptophan + L-Valine  (cytosol)

220. Metabolism (Formation/Degradation) of TyrValMet
   2 H2O + Tyrosyl-Valyl-Methionine <=> L-Methionine + L-Tyrosine + L-Valine  (cytosol)

221. Metabolism (Formation/Degradation) of Phetyr
   H2O + Phenylalanyl-Tyrosine <=> L-Tyrosine + L-Phenylalanine  (cytosol)

222. Metabolism (Formation/Degradation) of PhePhe
   H2O + Phenylalanyl-Phenylalanine <=> 2 L-Phenylalanine  (cytosol)

223. Metabolism (Formation/Degradation) of PheSerTrp
   2 H2O + Phenylalanyl-Seryl-Tryptophan <=> L-Serine + L-Tryptophan + L-Phenylalanine  (cytosol)

224. Metabolism (Formation/Degradation) of ProPhe
   H2O + Prolyl-Phenylalanine <=> L-Phenylalanine + L-Proline  (cytosol)

225. Metabolism (Formation/Degradation) of TrpPhe
   H2O + Tryptophanyl-Phenylalanine <=> L-Tryptophan + L-Phenylalanine  (cytosol)

226. Metabolism (Formation/Degradation) of TyrPhetyr
   2 H2O + Tyrosyl-Phenylalanyl-Tyrosine <=> 2 L-Tyrosine + L-Phenylalanine  (cytosol)

227. Metabolism (Formation/Degradation) of TyrTrpPhe
   2 H2O + Tyrosyl-Tryptophanyl-Phenylalanine <=> L-Tyrosine + L-Tryptophan + L-Phenylalanine  (cytosol)

228. Metabolism (Formation/Degradation) of ValTrpPhe
   2 H2O + Valyl-Tryptophanyl-Phenylalanine <=> L-Tryptophan + L-Phenylalanine + L-Valine  (cytosol)

229. Metabolism (Formation/Degradation) of ProTrpThr
   2 H2O + Prolyl-Tryptophanyl-Threonine <=> L-Threonine + L-Tryptophan + L-Proline  (cytosol)

230. Metabolism (Formation/Degradation) of ProProPro
   2 H2O + Prolyl-Prolyl-Proline <=> 3 L-Proline  (cytosol)

231. Metabolism (Formation/Degradation) of TrpProVal
   2 H2O + Tryptophanyl-Prolyl-Valine <=> L-Tryptophan + L-Proline + L-Valine  (cytosol)

232. Metabolism (Formation/Degradation) of ValProTrp
   2 H2O + Valyl-Prolyl-Tryptophan <=> L-Tryptophan + L-Proline + L-Valine  (cytosol)

233. Metabolism (Formation/Degradation) of TrpGlyLeu
   L-Tryptophan + Glycylleucine <=> H2O + Tryptophanyl-Glycyl-Leucine  (cytosol)

234. Metabolism (Formation/Degradation) of TrpGlyPhe
   L-Tryptophan + Glycyl-Phenylalanine <=> H2O + Tryptophanyl-Glycyl-Phenylalanine  (cytosol)

235. Metabolism (Formation/Degradation) of TrpProGly
   L-Tryptophan + L-Prolinylglycine <=> H2O + H+ + Tryptophanyl-Prolyl-Glycine  (cytosol)

236. Metabolism (Formation/Degradation) of TrpSertyr
   2 H2O + Tryptophanyl-Seryl-Tyrosine <=> L-Serine + L-Tyrosine + L-Tryptophan  (cytosol)

237. Metabolism (Formation/Degradation) of TrpThrtyr
   2 H2O + Tryptophanyl-Threonyl-Tyrosine <=> L-Threonine + L-Tyrosine + L-Tryptophan  (cytosol)

238. Metabolism (Formation/Degradation) of TyrThr
   H2O + Tyrosyl-Threonine <=> L-Threonine + L-Tyrosine  (cytosol)

239. Metabolism (Formation/Degradation) of Trptyrtyr
   2 H2O + Tryptophanyl-Tyrosyl-Tyrosine <=> 2 L-Tyrosine + L-Tryptophan  (cytosol)

240. Metabolism (Formation/Degradation) of ValTrpVal
   2 H2O + Valyl-Tryptophanyl-Valine <=> L-Tryptophan + 2 L-Valine  (cytosol)

241. Metabolism (Formation/Degradation) of ValVal
   H2O + Valyl-Valine <=> 2 L-Valine  (cytosol)

242. Metabolism (Formation/Degradation) of Tyrtyr
   H2O + Tyrosyl-Tyrosine <=> 2 L-Tyrosine  (cytosol)